One carbon pool by folate in Rickettsia bellii RML369-C
Subsystem of KBase model GCF_000012385.1, a genome-scale metabolic model of Rickettsia bellii RML369-C. It holds 5 reactions and 3 genes.
The model file names no subsystems; reactions are grouped by the subsystem or pathway that their identifiers have in BiGG, VMH, KEGG or MetaCyc, so a group may be only a fragment of its pathway.

- NADP + 5-10-Methylenetetrahydrofolate <-> NADPH + 5-10-Methenyltetrahydrofolate in the cytosol. 5,10-methylenetetrahydrofolate:NADP+ oxidoreductase (EC 1.5.1.5), encoded by RBE_RS05085. KEGG R01220.
- H2O + 5-10-Methenyltetrahydrofolate <-> H+ + 10-Formyltetrahydrofolate in the cytosol. 5,10-Methenyltetrahydrofolate 5-hydrolase(decyclizing) (EC 3.5.4.9), encoded by RBE_RS05085. KEGG R01655.
- ATP + 5-Formyltetrahydrofolate -> ADP + Phosphate + 5-10-Methenyltetrahydrofolate in the cytosol. 5-Formyltetrahydrofolate cyclo-ligase (ADP-forming) (EC 6.3.3.2), encoded by RBE_RS04630. KEGG R02301.
- NADP + Tetrahydrofolate <-> NADPH + H+ + Dihydrofolate in the cytosol. 5,6,7,8-Tetrahydrofolate:NADP+ oxidoreductase (EC 1.5.1.3), encoded by RBE_RS00180. KEGG R00939.
- NADP + Dihydrofolate <-> NADPH + H+ + Folate in the cytosol. Dihydrofolate:NADP+ oxidoreductase (EC 1.5.1.3), encoded by RBE_RS00180. KEGG R02236.